One subsystem of AGORA2 Streptococcus salivarius PS4, a genome-scale metabolic model of Streptococcus salivarius PS4, version 2.01: 30 reactions and 42 genes.

1. 6-phospho-beta-glucosidase, EC 3.2.1.86
   H2O + Salicin 6-phosphate => 2-(Hydroxymethyl)phenol + D-Glucose 6-phosphate  (cytosol)
   Genes: WP_002887398.1 or PS4_RS00265
   MetaNetX MNXR68225

2. alpha-D-Glucose 6-phosphate ketol-isomerase, EC 5.3.1.9
   D-Glucose 6-phosphate <=> beta-D-glucose 6-phosphate  (cytosol)
   Genes: PS4_RS04100 or WP_004183808.1
   MetaNetX MNXR69084

3. beta-D-Glucose 6-phosphate ketol-isomerase, EC 5.3.1.9
   beta-D-glucose 6-phosphate <=> D-Fructose 6-phosphate  (cytosol)
   Genes: WP_004183808.1 or PS4_RS04100
   MetaNetX MNXR82946

4. Phosphofructokinase, EC 2.7.1.11
   ATP + D-Fructose 6-phosphate => ADP + D-Fructose 1,6-bisphosphate + H+  (cytosol)
   Genes: 1157946.4.1241_22.peg
   MetaNetX MNXR102507

5. Fructose-Bisphosphate Aldolase, EC 4.1.2.13
   D-Fructose 1,6-bisphosphate <=> Dihydroxyacetone phosphate + Glyceraldehyde 3-phosphate  (cytosol)
   Genes: 1157946.4.160_5.peg
   Rhea 14732; KEGG R01068; MetaNetX MNXR99459

6. Triose-Phosphate Isomerase, EC 5.3.1.1
   Dihydroxyacetone phosphate <=> Glyceraldehyde 3-phosphate  (cytosol)
   Genes: 1157946.4.202_45.peg
   KEGG R01015; MetaNetX MNXR104918

7. glyceraldehyde-3-phosphate dehydrogenase (NADP+) irreversible
   Glyceraldehyde 3-phosphate + H2O + NADP+ => 3-Phospho-D-glycerate + 2 H+ + NADPH  (cytosol)
   Genes: PS4_RS06520

8. Phosphoglycerate Kinase, EC 2.7.2.3
   3-Phospho-D-glycerate + ATP <=> 3-Phospho-D-glyceroyl phosphate + ADP  (cytosol)
   Genes: 1157946.4.1661_30.peg
   Rhea 14804; KEGG R01512; MetaNetX MNXR102538

9. Glyceraldehyde-3-Phosphate Dehydrogenase, EC 1.2.1.12, 1.2.1.59
   Glyceraldehyde 3-phosphate + NAD+ + phosphate <=> 3-Phospho-D-glyceroyl phosphate + H+ + NADH  (cytosol)
   Genes: 1157946.4.1662_11.peg or 1157946.4.83_11.peg
   Rhea 10303; KEGG R01061; MetaNetX MNXR100040

10. D-Glyceraldehyde-3-phosphate:NADP+ oxidoreductase(phosphorylating), EC 1.2.1.13, 1.2.1.59
   Glyceraldehyde 3-phosphate + NADP+ + phosphate <=> 3-Phospho-D-glyceroyl phosphate + H+ + NADPH  (cytosol)
   Genes: 1157946.4.1269_12.peg
   MetaNetX MNXR50925

11. Phosphoglycerate Mutase, EC 5.4.2.1, 5.4.2.11, 5.4.2.12
   D-Glycerate 2-phosphate <=> 3-Phospho-D-glycerate  (cytosol)
   Genes: 1157946.4.1248_33.peg
   Rhea 15904; KEGG R01518; MetaNetX MNXR102547

12. Glucose-6-Phosphate Isomerase, EC 5.3.1.9
   D-Glucose 6-phosphate <=> D-Fructose 6-phosphate  (cytosol)
   Genes: 1157946.4.792_27.peg
   MetaNetX MNXR102535

13. Phosphoglucomutase, EC 5.4.2.2, 5.4.2.5, 5.4.2.8
   D-Glucose 1-phosphate <=> D-Glucose 6-phosphate  (cytosol)
   Genes: WP_004184141.1 or PS4_RS09360
   KEGG R08639; MetaNetX MNXR102548

14. Salicin 6 phosphate glucohydrolase, EC 3.2.1.86
   H2O + Salicin 6-phosphate => 2-(Hydroxymethyl)phenol + beta-D-glucose 6-phosphate  (cytosol)
   Genes: (PS4_RS00265 or WP_002887398.1) or (PS4_RS00265 or WP_002887398.1)
   MetaNetX MNXR54928

15. Arbutin 6-phosphate glucohydrolase, EC 3.2.1.86
   Arbutin 6-phosphate + H2O => D-Glucose 6-phosphate + Hydroquinone  (cytosol)
   Genes: WP_002887398.1 or PS4_RS00265
   MetaNetX MNXR80352

16. Arbutin 6-phosphate glucohydrolase, EC 3.2.1.86
   Arbutin 6-phosphate + H2O => beta-D-glucose 6-phosphate + Hydroquinone  (cytosol)
   Genes: (PS4_RS00265 or WP_002887398.1) or (WP_002887398.1 or PS4_RS00265)
   MetaNetX MNXR79708

17. Acetyl Coenzyme A Synthetase, EC 6.2.1.1
   Acetate + ATP + CoA => Acetyl-CoA + AMP + Diphosphate  (cytosol)
   Rhea 23179; KEGG R00235; MetaNetX MNXR95413

18. pyruvate dehydrogenase (dihydrolipoamide) reversible, EC 2.3.1.12
   S-Acetyldihydrolipoamide + CoA <=> Acetyl-CoA + dihydrolipoamide  (cytosol)
   Genes: PS4_RS06470
   MetaNetX MNXR55828

19. pyruvate dehydrogenase (dihydrolipoamide dehydrogenase), EC 1.8.1.4
   dihydrolipoamide + NAD+ => H+ + lipoamide + NADH  (cytosol)
   Genes: PS4_RS09495 or PS4_RS07535
   MetaNetX MNXR55548

20. alcohol dehydrogenase (ethanol), EC 1.1.1.1, 1.1.1.71
   Ethanol + NAD+ <=> Acetaldehyde + H+ + NADH  (cytosol)
   Genes: (PS4_RS04525 or PS4_RS04885 or PS4_RS04545 or PS4_RS00875) or (PS4_RS00875 or PS4_RS04545 or PS4_RS04885 or PS4_RS04525)
   Rhea 25293; KEGG R00754; MetaNetX MNXR95725

21. 6-phospho-beta-glucosidase, EC 3.2.1.86
   6-Phospho-beta-D-glucosyl-(1,4)-D-glucose + H2O => D-Glucose 6-phosphate + D-glucose  (cytosol)
   Genes: (WP_002887398.1 or PS4_RS00265) or (WP_002887398.1 or PS4_RS00265)
   MetaNetX MNXR93692

22. aldose 1-epimerase (glucose), reversible, EC 5.1.3.3
   beta D-glucose <=> D-glucose  (cytosol)
   Genes: PS4_RS02445 or WP_002889075.1
   MetaNetX MNXR93728

23. Hexokinase (D-Glucose:ATP), EC 2.7.1.1, 2.7.1.2
   ATP + D-glucose => ADP + D-Glucose 6-phosphate + H+  (cytosol)
   Genes: WP_002887638.1 or PS4_RS01245
   Rhea 17828; KEGG R00299; MetaNetX MNXR100612

24. Enolase, EC 4.2.1.11
   D-Glycerate 2-phosphate <=> H2O + Phosphoenolpyruvate  (cytosol)
   Genes: 1157946.4.1400_3.peg
   Rhea 10167; KEGG R00658; MetaNetX MNXR97932

25. Pyruvate Kinase, EC 2.7.1.40
   ADP + H+ + Phosphoenolpyruvate => ATP + Pyruvate  (cytosol)
   Genes: 1157946.4.1240_36.peg
   Rhea 18160; KEGG R00200; MetaNetX MNXR103371

26. L-Lactate Dehydrogenase, EC 1.1.1.27
   L-lactate + NAD+ <=> H+ + NADH + Pyruvate  (cytosol)
   Genes: (PS4_RS01930 or WP_002888993.1 or PS4_RS07090 or WP_002887868.1) or (PS4_RS01930 or PS4_RS07090 or WP_002888993.1 or WP_002887868.1)
   Rhea 23447; KEGG R00703; MetaNetX MNXR101040

27. fructose-1-phosphate kinase, EC 2.7.1.56
   ATP + D-Fructose 1-phosphate => ADP + D-Fructose 1,6-bisphosphate + H+  (cytosol)
   Genes: ((WP_004184003.1 or PS4_RS06070) and unknown gene) or (WP_002888055.1 or PS4_RS02460)
   MetaNetX MNXR2301

28. glucose-1-phosphate adenylyltransferase, EC 2.7.7.27
   ATP + D-Glucose 1-phosphate + H+ => ADP alpha-D-glucoside(2-) + Diphosphate  (cytosol)
   Genes: PS4_RS08625 and (PS4_RS08630 or WP_002889363.1)
   MetaNetX MNXR33815

29. ATPD-glucose 6-phosphotransferase, EC 2.7.1.1
   ATP + beta D-glucose => ADP + beta-D-glucose 6-phosphate + H+  (cytosol)
   Genes: WP_002887638.1 or PS4_RS01245
   MetaNetX MNXR5673

30. Phosphofructokinase, EC 2.7.1.11
   ATP + D-Tagatose 6-phosphate => ADP + H+ + D-Tagatose 1,6-biphosphate  (cytosol)
   Genes: ((WP_004184003.1 or PS4_RS06070) and unknown gene) or (WP_008534441.1 or PS4_RS06385) or (PS4_RS02460 or WP_002888055.1)
   MetaNetX MNXR4173

Subsystem: Glycolysis/gluconeogenesis